D-Glutamine and D-glutamate metabolism in Firmicutes bacterium CAG:552 (metagenomic species pangenome msp_1102)
Subsystem of Gut microbiome atlas model msp_1102, a genome-scale metabolic model of Firmicutes bacterium CAG:552 (metagenomic species pangenome msp_1102). It holds 3 reactions.
The model file names no subsystems; reactions are grouped by the subsystem or pathway that their identifiers have in BiGG, VMH, KEGG or MetaCyc, so a group may be only a fragment of its pathway.

1. L-Glutamate racemase (rxn00193), EC 5.1.1.3
   L-Glutamate <-> D-Glutamate  (cytosol)

2. UDP-N-acetylmuramoyl-L-alanine:D-glutamate ligase(ADP-forming) (rxn02008), EC 6.3.2.9
   ATP + D-Glutamate + UDP-N-acetylmuramoyl-L-alanine -> ADP + Phosphate + H+ + UDP-N-acetylmuramoyl-L-alanyl-D-glutamate  (cytosol)

3. UDP-N-acetylmuramate:L-alanine ligase (ADP-forming) (rxn02286), EC 6.3.2.8
   ATP + L-Alanine + UDP-MurNAc -> ADP + Phosphate + H+ + UDP-N-acetylmuramoyl-L-alanine  (cytosol)